Selenocompound metabolism in Corynebacterium diphtheriae (strain HC04)
Subsystem of Path2Models BMID000000141756, a genome-scale metabolic model of Corynebacterium diphtheriae (strain HC04). It holds 7 reactions and 7 genes.
The model assigns no subsystems; reactions are grouped by the KEGG pathway of their KEGG reaction, so a group may be only a fragment of its pathway. Arrows are two-way because the pipeline did not curate directions.

1. Hydrogen selenide:NADP+ oxidoreductase, EC 1.8.1.2, 1.8.1.9
   2 H(+) + 3 H2O + 3 NADP(+) + hydrogen selenide <-> 5 H(+) + selenous acid + 3 NADPH  (intracellular)
   Genes: CDHC04_2271
   KEGG R03596

2. Selenomethionine:tRNAMet ligase (AMP-forming), EC 6.1.1.10
   diphosphate(3-) + AMP + Sem-tRNA(Met) <-> L-selenomethionine + ATP + tRNA(Met)  (intracellular)
   Genes: CDHC04_0792
   KEGG R04773

3. 5-methyltetrahydropteroyltri-L-glutamate:L-selenohomocysteine Se-methyltransferase, EC 2.1.1.13, 2.1.1.14
   5 H(+) + L-selenomethionine + tetrahydropteroyltri-L-glutamate(4-) <-> 5 H(+) + selenohomocysteine + 5-methyltetrahydropteroyltri-L-glutamate(4-)  (intracellular)
   Genes: CDHC04_1172 or MetaCyc_GHZI_2143_MONOMER
   KEGG R09365

4. Selenocystathionine L-homocysteine-lyase (deaminating), EC 4.4.1.8
   2 H(+) + NH4(+) + pyruvate + selenohomocysteine <-> 2 H(+) + L-selenocystathionine + H2O  (intracellular)
   Genes: CDHC04_1633 or MetaCyc_GHZI_1674_MONOMER
   KEGG R04941

5. L-selenocysteine selenide-lyase (L-alanine-forming), EC 4.4.1.16
   H(+) + L-alanine zwitterion + an oxidized electron acceptor + hydrogen selenide <-> AH2 + L-selenocysteine zwitterion  (intracellular)
   Genes: CDHC04_1202
   KEGG R03599

6. Se-methyl-L-selenocysteine methaneselenol-lyase (deaminating; pyruvate-forming), EC 4.4.1.16
   H2O + Se-methyl-L-selenocysteine zwitterion <-> NH4(+) + pyruvate + methylselenol  (intracellular)
   Genes: CDHC04_1202
   KEGG R09366

7. methaneselenol:NADP+ oxidoreductase, EC 1.8.1.9
   2 H2O + 2 NADP(+) + methylselenol <-> 2 H(+) + Methylselenic acid + 2 NADPH  (intracellular)
   Genes: CDHC04_2271
   KEGG R09372